28129.60 (emmamglass/Bacterial_Pathogens_GENRE_Database): D-Glutamine and D-glutamate metabolism
Organism: Prevotella denticola
3 reactions and 3 genes.
The model file names no subsystems; reactions are grouped by the subsystem or pathway that their identifiers have in BiGG, VMH, KEGG or MetaCyc, so a group may be only a fragment of its pathway.
Gene identifiers with a prefix, such as pdn:HMPREF9137_0554, appear to be sequence matches in KEGG and can belong to other species.

1. Glutamate Racemase, EC 5.1.1.3
   L-Glutamate <-> D-Glutamate  (cytosol)
   Genes: pdn:HMPREF9137_0554

2. UDP-N-acetylmuramoyl-L-alanine:D-glutamate ligase(ADP-forming), EC 6.3.2.9
   UDP-N-acetylmuramoyl-L-alanine + ATP + D-Glutamate -> UDP-N-acetylmuramoyl-L-alanyl-D-glutamate + ADP + Phosphate + H+  (cytosol)
   Genes: pdn:HMPREF9137_0788

3. UDP-N-acetylmuramate:L-alanine ligase (ADP-forming), EC 6.3.2.8
   UDP-MurNAc + ATP + L-Alanine -> ADP + Phosphate + H+ + UDP-N-acetylmuramoyl-L-alanine  (cytosol)
   Genes: pdn:HMPREF9137_0785